One subsystem of results_no_weight_file (opencobra/cobratoolbox), a genome-scale metabolic model of Escherichia coli str. K-12 substr. MG1655: 168 reactions.
The model file names no subsystems; reactions are grouped by the subsystem or pathway that their identifiers have in BiGG, VMH, KEGG or MetaCyc, so a group may be only a fragment of its pathway.

- 2 h2o2 <=> 2 H2O + O2 in the cytosol. hydrogen-peroxide:hydrogen-peroxide oxidoreductase, no gene assigned.
- 2 glu-L + 2 Oxidizedferredoxin <=> akg + 2 H+ + 2 Reducedferredoxin + L-Glutamine in the cytosol. L-Glutamate:ferredoxin oxidoreductase (transaminating), no gene assigned.
- CO2 + 2-Hydroxy-3-oxoadipate <=> akg + glx in the cytosol. 2-Hydroxy-3-oxoadipate glyoxylate-lyase (carboxylating), no gene assigned.
- 2 glx <=> 2-Hydroxy-3-oxopropanoate + CO2 in the cytosol. Glyoxylate carboxy-lyase (dimerizing), no gene assigned.
- hpyr <=> 2-Hydroxy-3-oxopropanoate in the cytosol. Hydroxypyruvate ketol-isomerase, no gene assigned.
- (R)-Glycerate + NAD+ <=> 2-Hydroxy-3-oxopropanoate + H+ + NADH in the cytosol. (R)-Glycerate:NAD+ oxidoreductase, no gene assigned.
- (R)-Glycerate + NADP+ <=> 2-Hydroxy-3-oxopropanoate + H+ + NADPH in the cytosol. (R)-Glycerate:NADP+ oxidoreductase, no gene assigned.
- Dihydroxyfumarate <=> 2-Hydroxy-3-oxopropanoate + CO2 in the cytosol. Dihydroxyfumarate carboxy-lyase, no gene assigned.
- Glycolate C2H3O3 + NADP+ <=> glx + H+ + NADPH in the cytosol. Glycolate:NADP+ oxidoreductase, no gene assigned.
- glx + H2O + O2 <=> h2o2 + oxa in the cytosol. Glyoxylate:oxygen oxidoreductase, no gene assigned.
- O2 + oxa <=> 2 CO2 + h2o2 in the cytosol. oxalate:oxygen oxidoreductase, no gene assigned.
- oxa <=> CO2 + for in the cytosol. Oxalate carboxy-lyase, no gene assigned.
- ATP C10H12N5O13P3 + for <=> ADP C10H12N5O10P2 + Formyl phosphate in the cytosol. ATP:formate phosphotransferase, no gene assigned.
- for + NAD+ <=> CO2 + H+ + NADH in the cytosol. Formate:NAD+ oxidoreductase, no gene assigned.
- H2O + Formyl-CoA(4-) <=> CoA + for in the cytosol. Formyl-CoA hydrolase, no gene assigned.
- 10-Formyltetrahydrofolate + H2O <=> for + thf in the cytosol. 10-Formyltetrahydrofolate amidohydrolase, no gene assigned.
- H2O + DMF <=> for + (CH3)2NH in the cytosol. N,N-Dimethylformamide amidohydrolase, no gene assigned.
- for + 2 Ferricytochrome b1 <=> CO2 + 2 H+ + 2 Ferrocytochrome b1 in the cytosol. Formate:ferricytochrome-b1 oxidoreductase, no gene assigned.
- H2O + N-Formyl-L-methionylaminoacyl-tRNA <=> for + L-Methionylaminoacyl-tRNA in the cytosol. N-Formyl-L-methionylaminoacyl-tRNA amidohydrolase, no gene assigned.
- gly + NAD+ + thf <=> CO2 + H+ + 5,10-Methylenetetrahydrofolate + NADH + NH3 in the cytosol. glycine synthase, no gene assigned.
- ATP C10H12N5O13P3 + CoA + oxa <=> AMP C10H12N5O7P + Diphosphate + Oxalyl-CoA in the cytosol. Oxalate:CoA ligase (AMP-forming), no gene assigned.
- CoA + glx + NADP+ <=> H+ + NADPH + Oxalyl-CoA in the cytosol. Glyoxylate:NADP+ oxidoreductase (CoA-oxalylating), no gene assigned.
- Succinyl-CoA + oxa <=> succ + Oxalyl-CoA in the cytosol. Succinyl-CoA:oxalate CoA-transferase, no gene assigned.
- Oxalyl-CoA <=> CO2 + Formyl-CoA(4-) in the cytosol. Oxalyl-CoA carboxy-lyase, no gene assigned.
- icit <=> glx + succ in the cytosol. Isocitrate glyoxylate-lyase, no gene assigned.
- 4-Hydroxy-2-oxoglutarate <=> glx + pyr in the cytosol. 4-Hydroxy-2-oxoglutarate glyoxylate-lyase, no gene assigned.
- Malyl-CoA <=> Acetyl-CoA + glx in the cytosol. (3S)-3-Carboxy-3-hydroxypropanoyl-CoA glyoxylate-lyase, no gene assigned.
- Glycolate C2H3O3 + O2 <=> glx + h2o2 in the cytosol. (S)-2-Hydroxy-acid:oxygen 2-oxidoreductase, no gene assigned.
- Glycolate C2H3O3 + A <=> glx + AH2 in the cytosol. Glycolate:(acceptor) 2-oxidoreductase, no gene assigned.
- A + (2S)-Methylsuccinyl-CoA <=> AH2 + Mesaconyl-CoA in the cytosol. methylsuccinyl-CoA:acceptor 2,3-oxidoreductase, no gene assigned.
- L-erythro-3-Methylmalyl-CoA <=> H2O + Mesaconyl-CoA in the cytosol. rxn03440, no gene assigned.
- 3-Oxalomalate <=> glx + oaa in the cytosol. 3-Oxalomalate glyoxylate-lyase, no gene assigned.
- Glycolate C2H3O3 + NAD+ <=> glx + H+ + NADH in the cytosol. Glycolate:NAD+ oxidoreductase, no gene assigned.
- glx + Propanoyl-CoA <=> L-erythro-3-Methylmalyl-CoA in the cytosol. rxn00682, no gene assigned.
- CoA + 3-Ethylmalate <=> Butanoyl-CoA + glx + H2O in the cytosol. 3-Ethylmalate glyoxylate-lyase (CoA-butanoylating), no gene assigned.
- CoA + 3-Propylmalate <=> glx + H2O + Pentanoyl-CoA in the cytosol. 3-Propylmalate glyoxylate-lyase (CoA-pentanoylating), no gene assigned.
- tartr-L <=> H2O + oaa in the cytosol. (R,R)-Tartrate hydro-lyase, no gene assigned.
- ATP C10H12N5O13P3 + CoA + mal-L <=> ADP C10H12N5O10P2 + Phosphate + Malyl-CoA in the cytosol. (S)-Malate:CoA ligase (ADP-forming), no gene assigned.
- CO2 + hpyr <=> Dihydroxyfumarate in the cytosol. rxn01012, no gene assigned.
- NAD+ + meso-Tartrate <=> H+ + NADH + Dihydroxyfumarate in the cytosol. meso-tartrate:NAD+ oxidoreductase, no gene assigned.
- Dihydroxyfumarate <=> Oxaloglycolate in the cytosol. rxn02243, no gene assigned.
- CO2 + (R)-Glycerate + NAD+ <=> H+ + NADH + Oxaloglycolate in the cytosol. D-Glycerate:NAD+ oxidoreductase (carboxylating), no gene assigned.
- CO2 + (R)-Glycerate + NADP+ <=> H+ + NADPH + Oxaloglycolate in the cytosol. D-Glycerate:NADP+ oxidoreductase (carboxylating), no gene assigned.
- NAD+ + meso-Tartrate <=> H+ + NADH + Oxaloglycolate in the cytosol. meso-Tartaric acid:NAD+ oxidoreductase, no gene assigned.
- NAD+ + tartr-L <=> H+ + NADH + Oxaloglycolate in the cytosol. tartrate dehydrogenase, no gene assigned.
- hpyr <=> CO2 + Glycolaldehyde in the cytosol. Hydroxypyruvate carboxy-lyase, no gene assigned.
- Glycolaldehyde + H2O + NAD+ <=> Glycolate C2H3O3 + H+ + NADH in the cytosol. glycolaldehyde:NAD+ oxidoreductase, no gene assigned.
- H2O + 2-Phosphoglycolate <=> Glycolate C2H3O3 + Phosphate in the cytosol. 2-Phosphoglycolate phosphohydrolase, no gene assigned.
- NAD+ + 1,2-Ethanediol <=> Glycolaldehyde + H+ + NADH in the cytosol. Glycol:NAD+ oxidoreductase, no gene assigned.
- NADP+ + (R)-3-Hydroxybutanoyl-CoA <=> Acetoacetyl-CoA + H+ + NADPH in the cytosol. (R)-3-Hydroxybutanoyl-CoA:NADP+ oxidoreductase, no gene assigned.
- tartr-L <=> meso-Tartrate in the cytosol. (R,R)-Tartrate epimerase, no gene assigned.
- H2O + trans-2,3-Epoxysuccinate <=> meso-Tartrate in the cytosol. trans-2,3-Epoxysuccinate hydrolase, no gene assigned.
- (R)-3-Hydroxybutanoyl-CoA <=> Crotonoyl-CoA + H2O in the cytosol. (3R)-3-Hydroxybutanoyl-CoA hydro-lyase, no gene assigned.
- NADP+ + Ethylmalonyl-CoA <=> Crotonoyl-CoA + CO2 + H+ + NADPH in the cytosol. (2S)-ethylmalonyl-CoA:NADP+ oxidoreductase (decarboxylating), no gene assigned.
- O2 + D-Ribulose 1,5-bisphosphate <=> 3pg + 2-Phosphoglycolate in the cytosol. D-Ribulose 1,5-bisphosphate carboxy-lyase (dimerizing), no gene assigned.
- Ethylmalonyl-CoA <=> (2S)-Methylsuccinyl-CoA in the cytosol. (2R)-ethylmalonyl-CoA CoA-carbonylmutase, no gene assigned.
- 2 h2o2 <=> 2 H2O + O2 in the extracellular space. hydrogen-peroxide:hydrogen-peroxide oxidoreductase, no gene assigned.
- 2 glu-L + 2 Oxidizedferredoxin <=> akg + 2 H+ + 2 Reducedferredoxin + L-Glutamine in the extracellular space. L-Glutamate:ferredoxin oxidoreductase (transaminating), no gene assigned.
- CO2 + 2-Hydroxy-3-oxoadipate <=> akg + glx in the extracellular space. 2-Hydroxy-3-oxoadipate glyoxylate-lyase (carboxylating), no gene assigned.
- 2 glx <=> CO2 + 2-Hydroxy-3-oxopropanoate in the extracellular space. Glyoxylate carboxy-lyase (dimerizing), no gene assigned.
- hpyr <=> 2-Hydroxy-3-oxopropanoate in the extracellular space. Hydroxypyruvate ketol-isomerase, no gene assigned.
- (R)-Glycerate + NAD+ <=> H+ + 2-Hydroxy-3-oxopropanoate + NADH in the extracellular space. (R)-Glycerate:NAD+ oxidoreductase, no gene assigned.
- (R)-Glycerate + NADP+ <=> H+ + 2-Hydroxy-3-oxopropanoate + NADPH in the extracellular space. (R)-Glycerate:NADP+ oxidoreductase, no gene assigned.
- Dihydroxyfumarate <=> CO2 + 2-Hydroxy-3-oxopropanoate in the extracellular space. Dihydroxyfumarate carboxy-lyase, no gene assigned.
- Glycolate C2H3O3 + NADP+ <=> H+ + glx + NADPH in the extracellular space. Glycolate:NADP+ oxidoreductase, no gene assigned.
- H2O + O2 + glx <=> h2o2 + oxa in the extracellular space. Glyoxylate:oxygen oxidoreductase, no gene assigned.
- O2 + oxa <=> 2 CO2 + h2o2 in the extracellular space. oxalate:oxygen oxidoreductase, no gene assigned.
- oxa <=> CO2 + for in the extracellular space. Oxalate carboxy-lyase, no gene assigned.
- for + ATP C10H12N5O13P3 <=> ADP C10H12N5O10P2 + Formyl phosphate in the extracellular space. ATP:formate phosphotransferase, no gene assigned.
- for + NAD+ <=> CO2 + H+ + NADH in the extracellular space. Formate:NAD+ oxidoreductase, no gene assigned.
- H2O + Formyl-CoA(4-) <=> for + CoA in the extracellular space. Formyl-CoA hydrolase, no gene assigned.
- H2O + 10-Formyltetrahydrofolate <=> for + thf in the extracellular space. 10-Formyltetrahydrofolate amidohydrolase, no gene assigned.
- H2O + DMF <=> for + (CH3)2NH in the extracellular space. N,N-Dimethylformamide amidohydrolase, no gene assigned.
- for + 2 Ferricytochrome b1 <=> CO2 + 2 H+ + 2 Ferrocytochrome b1 in the extracellular space. Formate:ferricytochrome-b1 oxidoreductase, no gene assigned.
- H2O + N-Formyl-L-methionylaminoacyl-tRNA <=> for + L-Methionylaminoacyl-tRNA in the extracellular space. N-Formyl-L-methionylaminoacyl-tRNA amidohydrolase, no gene assigned.
- gly + NAD+ + thf <=> CO2 + H+ + NH3 + NADH + 5,10-Methylenetetrahydrofolate in the extracellular space. glycine synthase, no gene assigned.
- ATP C10H12N5O13P3 + CoA + oxa <=> AMP C10H12N5O7P + Diphosphate + Oxalyl-CoA in the extracellular space. Oxalate:CoA ligase (AMP-forming), no gene assigned.
- glx + CoA + NADP+ <=> H+ + NADPH + Oxalyl-CoA in the extracellular space. Glyoxylate:NADP+ oxidoreductase (CoA-oxalylating), no gene assigned.
- Succinyl-CoA + oxa <=> succ + Oxalyl-CoA in the extracellular space. Succinyl-CoA:oxalate CoA-transferase, no gene assigned.
- Oxalyl-CoA <=> CO2 + Formyl-CoA(4-) in the extracellular space. Oxalyl-CoA carboxy-lyase, no gene assigned.
- icit <=> succ + glx in the extracellular space. Isocitrate glyoxylate-lyase, no gene assigned.
- 4-Hydroxy-2-oxoglutarate <=> pyr + glx in the extracellular space. 4-Hydroxy-2-oxoglutarate glyoxylate-lyase, no gene assigned.
- Malyl-CoA <=> glx + Acetyl-CoA in the extracellular space. (3S)-3-Carboxy-3-hydroxypropanoyl-CoA glyoxylate-lyase, no gene assigned.
- Glycolate C2H3O3 + O2 <=> h2o2 + glx in the extracellular space. (S)-2-Hydroxy-acid:oxygen 2-oxidoreductase, no gene assigned.
- Glycolate C2H3O3 + A <=> glx + AH2 in the extracellular space. Glycolate:(acceptor) 2-oxidoreductase, no gene assigned.
- A + (2S)-Methylsuccinyl-CoA <=> AH2 + Mesaconyl-CoA in the extracellular space. methylsuccinyl-CoA:acceptor 2,3-oxidoreductase, no gene assigned.
- L-erythro-3-Methylmalyl-CoA <=> H2O + Mesaconyl-CoA in the extracellular space. rxn03440, no gene assigned.
- 3-Oxalomalate <=> glx + oaa in the extracellular space. 3-Oxalomalate glyoxylate-lyase, no gene assigned.
- Glycolate C2H3O3 + NAD+ <=> H+ + glx + NADH in the extracellular space. Glycolate:NAD+ oxidoreductase, no gene assigned.
- glx + Propanoyl-CoA <=> L-erythro-3-Methylmalyl-CoA in the extracellular space. rxn00682, no gene assigned.
- CoA + 3-Ethylmalate <=> H2O + glx + Butanoyl-CoA in the extracellular space. 3-Ethylmalate glyoxylate-lyase (CoA-butanoylating), no gene assigned.
- CoA + 3-Propylmalate <=> H2O + glx + Pentanoyl-CoA in the extracellular space. 3-Propylmalate glyoxylate-lyase (CoA-pentanoylating), no gene assigned.
- tartr-L <=> H2O + oaa in the extracellular space. (R,R)-Tartrate hydro-lyase, no gene assigned.
- mal-L + ATP C10H12N5O13P3 + CoA <=> Phosphate + ADP C10H12N5O10P2 + Malyl-CoA in the extracellular space. (S)-Malate:CoA ligase (ADP-forming), no gene assigned.
- CO2 + hpyr <=> Dihydroxyfumarate in the extracellular space. rxn01012, no gene assigned.
- NAD+ + meso-Tartrate <=> H+ + NADH + Dihydroxyfumarate in the extracellular space. meso-tartrate:NAD+ oxidoreductase, no gene assigned.
- Dihydroxyfumarate <=> Oxaloglycolate in the extracellular space. rxn02243, no gene assigned.
- CO2 + (R)-Glycerate + NAD+ <=> H+ + NADH + Oxaloglycolate in the extracellular space. D-Glycerate:NAD+ oxidoreductase (carboxylating), no gene assigned.
- CO2 + (R)-Glycerate + NADP+ <=> H+ + NADPH + Oxaloglycolate in the extracellular space. D-Glycerate:NADP+ oxidoreductase (carboxylating), no gene assigned.
- NAD+ + meso-Tartrate <=> H+ + NADH + Oxaloglycolate in the extracellular space. meso-Tartaric acid:NAD+ oxidoreductase, no gene assigned.
- tartr-L + NAD+ <=> H+ + NADH + Oxaloglycolate in the extracellular space. tartrate dehydrogenase, no gene assigned.
- hpyr <=> CO2 + Glycolaldehyde in the extracellular space. Hydroxypyruvate carboxy-lyase, no gene assigned.
- H2O + NAD+ + Glycolaldehyde <=> Glycolate C2H3O3 + H+ + NADH in the extracellular space. glycolaldehyde:NAD+ oxidoreductase, no gene assigned.
- H2O + 2-Phosphoglycolate <=> Glycolate C2H3O3 + Phosphate in the extracellular space. 2-Phosphoglycolate phosphohydrolase, no gene assigned.
- NAD+ + 1,2-Ethanediol <=> H+ + NADH + Glycolaldehyde in the extracellular space. Glycol:NAD+ oxidoreductase, no gene assigned.
- NADP+ + (R)-3-Hydroxybutanoyl-CoA <=> H+ + NADPH + Acetoacetyl-CoA in the extracellular space. (R)-3-Hydroxybutanoyl-CoA:NADP+ oxidoreductase, no gene assigned.
- tartr-L <=> meso-Tartrate in the extracellular space. (R,R)-Tartrate epimerase, no gene assigned.
- H2O + trans-2,3-Epoxysuccinate <=> meso-Tartrate in the extracellular space. trans-2,3-Epoxysuccinate hydrolase, no gene assigned.
- (R)-3-Hydroxybutanoyl-CoA <=> H2O + Crotonoyl-CoA in the extracellular space. (3R)-3-Hydroxybutanoyl-CoA hydro-lyase, no gene assigned.
- NADP+ + Ethylmalonyl-CoA <=> CO2 + H+ + NADPH + Crotonoyl-CoA in the extracellular space. (2S)-ethylmalonyl-CoA:NADP+ oxidoreductase (decarboxylating), no gene assigned.
- O2 + D-Ribulose 1,5-bisphosphate <=> 3pg + 2-Phosphoglycolate in the extracellular space. D-Ribulose 1,5-bisphosphate carboxy-lyase (dimerizing), no gene assigned.
- Ethylmalonyl-CoA <=> (2S)-Methylsuccinyl-CoA in the extracellular space. (2R)-ethylmalonyl-CoA CoA-carbonylmutase, no gene assigned.
- 2 h2o2 <=> 2 H2O + O2 in the periplasm. hydrogen-peroxide:hydrogen-peroxide oxidoreductase, no gene assigned.
- 2 glu-L + 2 Oxidizedferredoxin <=> akg + 2 H+ + 2 Reducedferredoxin + L-Glutamine in the periplasm. L-Glutamate:ferredoxin oxidoreductase (transaminating), no gene assigned.
- CO2 + 2-Hydroxy-3-oxoadipate <=> akg + glx in the periplasm. 2-Hydroxy-3-oxoadipate glyoxylate-lyase (carboxylating), no gene assigned.
- 2 glx <=> CO2 + 2-Hydroxy-3-oxopropanoate in the periplasm. Glyoxylate carboxy-lyase (dimerizing), no gene assigned.
- hpyr <=> 2-Hydroxy-3-oxopropanoate in the periplasm. Hydroxypyruvate ketol-isomerase, no gene assigned.
- (R)-Glycerate + NAD+ <=> H+ + 2-Hydroxy-3-oxopropanoate + NADH in the periplasm. (R)-Glycerate:NAD+ oxidoreductase, no gene assigned.
- (R)-Glycerate + NADP+ <=> H+ + 2-Hydroxy-3-oxopropanoate + NADPH in the periplasm. (R)-Glycerate:NADP+ oxidoreductase, no gene assigned.
- Dihydroxyfumarate <=> CO2 + 2-Hydroxy-3-oxopropanoate in the periplasm. Dihydroxyfumarate carboxy-lyase, no gene assigned.
- Glycolate C2H3O3 + NADP+ <=> H+ + glx + NADPH in the periplasm. Glycolate:NADP+ oxidoreductase, no gene assigned.
- H2O + O2 + glx <=> h2o2 + oxa in the periplasm. Glyoxylate:oxygen oxidoreductase, no gene assigned.
- O2 + oxa <=> 2 CO2 + h2o2 in the periplasm. oxalate:oxygen oxidoreductase, no gene assigned.
- oxa <=> CO2 + for in the periplasm. Oxalate carboxy-lyase, no gene assigned.
- for + ATP C10H12N5O13P3 <=> ADP C10H12N5O10P2 + Formyl phosphate in the periplasm. ATP:formate phosphotransferase, no gene assigned.
- for + NAD+ <=> CO2 + H+ + NADH in the periplasm. Formate:NAD+ oxidoreductase, no gene assigned.
- H2O + Formyl-CoA(4-) <=> for + CoA in the periplasm. Formyl-CoA hydrolase, no gene assigned.
- H2O + 10-Formyltetrahydrofolate <=> for + thf in the periplasm. 10-Formyltetrahydrofolate amidohydrolase, no gene assigned.
- H2O + DMF <=> for + (CH3)2NH in the periplasm. N,N-Dimethylformamide amidohydrolase, no gene assigned.
- for + 2 Ferricytochrome b1 <=> CO2 + 2 H+ + 2 Ferrocytochrome b1 in the periplasm. Formate:ferricytochrome-b1 oxidoreductase, no gene assigned.
- H2O + N-Formyl-L-methionylaminoacyl-tRNA <=> for + L-Methionylaminoacyl-tRNA in the periplasm. N-Formyl-L-methionylaminoacyl-tRNA amidohydrolase, no gene assigned.
- gly + NAD+ + thf <=> CO2 + H+ + NH3 + NADH + 5,10-Methylenetetrahydrofolate in the periplasm. glycine synthase, no gene assigned.
- ATP C10H12N5O13P3 + CoA + oxa <=> AMP C10H12N5O7P + Diphosphate + Oxalyl-CoA in the periplasm. Oxalate:CoA ligase (AMP-forming), no gene assigned.
- glx + CoA + NADP+ <=> H+ + NADPH + Oxalyl-CoA in the periplasm. Glyoxylate:NADP+ oxidoreductase (CoA-oxalylating), no gene assigned.
- Succinyl-CoA + oxa <=> succ + Oxalyl-CoA in the periplasm. Succinyl-CoA:oxalate CoA-transferase, no gene assigned.
- Oxalyl-CoA <=> CO2 + Formyl-CoA(4-) in the periplasm. Oxalyl-CoA carboxy-lyase, no gene assigned.
- icit <=> succ + glx in the periplasm. Isocitrate glyoxylate-lyase, no gene assigned.
- 4-Hydroxy-2-oxoglutarate <=> pyr + glx in the periplasm. 4-Hydroxy-2-oxoglutarate glyoxylate-lyase, no gene assigned.
- Malyl-CoA <=> glx + Acetyl-CoA in the periplasm. (3S)-3-Carboxy-3-hydroxypropanoyl-CoA glyoxylate-lyase, no gene assigned.
- Glycolate C2H3O3 + O2 <=> h2o2 + glx in the periplasm. (S)-2-Hydroxy-acid:oxygen 2-oxidoreductase, no gene assigned.
- Glycolate C2H3O3 + A <=> glx + AH2 in the periplasm. Glycolate:(acceptor) 2-oxidoreductase, no gene assigned.
- A + (2S)-Methylsuccinyl-CoA <=> AH2 + Mesaconyl-CoA in the periplasm. methylsuccinyl-CoA:acceptor 2,3-oxidoreductase, no gene assigned.
- L-erythro-3-Methylmalyl-CoA <=> H2O + Mesaconyl-CoA in the periplasm. rxn03440, no gene assigned.
- 3-Oxalomalate <=> glx + oaa in the periplasm. 3-Oxalomalate glyoxylate-lyase, no gene assigned.
- Glycolate C2H3O3 + NAD+ <=> H+ + glx + NADH in the periplasm. Glycolate:NAD+ oxidoreductase, no gene assigned.
- glx + Propanoyl-CoA <=> L-erythro-3-Methylmalyl-CoA in the periplasm. rxn00682, no gene assigned.
- CoA + 3-Ethylmalate <=> H2O + glx + Butanoyl-CoA in the periplasm. 3-Ethylmalate glyoxylate-lyase (CoA-butanoylating), no gene assigned.
- CoA + 3-Propylmalate <=> H2O + glx + Pentanoyl-CoA in the periplasm. 3-Propylmalate glyoxylate-lyase (CoA-pentanoylating), no gene assigned.
- tartr-L <=> H2O + oaa in the periplasm. (R,R)-Tartrate hydro-lyase, no gene assigned.
- mal-L + ATP C10H12N5O13P3 + CoA <=> Phosphate + ADP C10H12N5O10P2 + Malyl-CoA in the periplasm. (S)-Malate:CoA ligase (ADP-forming), no gene assigned.
- CO2 + hpyr <=> Dihydroxyfumarate in the periplasm. rxn01012, no gene assigned.
- NAD+ + meso-Tartrate <=> H+ + NADH + Dihydroxyfumarate in the periplasm. meso-tartrate:NAD+ oxidoreductase, no gene assigned.
- Dihydroxyfumarate <=> Oxaloglycolate in the periplasm. rxn02243, no gene assigned.
- CO2 + (R)-Glycerate + NAD+ <=> H+ + NADH + Oxaloglycolate in the periplasm. D-Glycerate:NAD+ oxidoreductase (carboxylating), no gene assigned.
- CO2 + (R)-Glycerate + NADP+ <=> H+ + NADPH + Oxaloglycolate in the periplasm. D-Glycerate:NADP+ oxidoreductase (carboxylating), no gene assigned.
- NAD+ + meso-Tartrate <=> H+ + NADH + Oxaloglycolate in the periplasm. meso-Tartaric acid:NAD+ oxidoreductase, no gene assigned.
- tartr-L + NAD+ <=> H+ + NADH + Oxaloglycolate in the periplasm. tartrate dehydrogenase, no gene assigned.
- hpyr <=> CO2 + Glycolaldehyde in the periplasm. Hydroxypyruvate carboxy-lyase, no gene assigned.
- H2O + NAD+ + Glycolaldehyde <=> Glycolate C2H3O3 + H+ + NADH in the periplasm. glycolaldehyde:NAD+ oxidoreductase, no gene assigned.
- H2O + 2-Phosphoglycolate <=> Glycolate C2H3O3 + Phosphate in the periplasm. 2-Phosphoglycolate phosphohydrolase, no gene assigned.
- NAD+ + 1,2-Ethanediol <=> H+ + NADH + Glycolaldehyde in the periplasm. Glycol:NAD+ oxidoreductase, no gene assigned.
- NADP+ + (R)-3-Hydroxybutanoyl-CoA <=> H+ + NADPH + Acetoacetyl-CoA in the periplasm. (R)-3-Hydroxybutanoyl-CoA:NADP+ oxidoreductase, no gene assigned.
- tartr-L <=> meso-Tartrate in the periplasm. (R,R)-Tartrate epimerase, no gene assigned.
- H2O + trans-2,3-Epoxysuccinate <=> meso-Tartrate in the periplasm. trans-2,3-Epoxysuccinate hydrolase, no gene assigned.
- (R)-3-Hydroxybutanoyl-CoA <=> H2O + Crotonoyl-CoA in the periplasm. (3R)-3-Hydroxybutanoyl-CoA hydro-lyase, no gene assigned.
- NADP+ + Ethylmalonyl-CoA <=> CO2 + H+ + NADPH + Crotonoyl-CoA in the periplasm. (2S)-ethylmalonyl-CoA:NADP+ oxidoreductase (decarboxylating), no gene assigned.
- O2 + D-Ribulose 1,5-bisphosphate <=> 3pg + 2-Phosphoglycolate in the periplasm. D-Ribulose 1,5-bisphosphate carboxy-lyase (dimerizing), no gene assigned.
- Ethylmalonyl-CoA <=> (2S)-Methylsuccinyl-CoA in the periplasm. (2R)-ethylmalonyl-CoA CoA-carbonylmutase, no gene assigned.

Subsystem: Glyoxylate and dicarboxylate metabolism